One subsystem of Path2Models BMID000000140266, a genome-scale metabolic model of Caldicellulosiruptor saccharolyticus (strain ATCC 43494 / DSM 8903): 25 reactions and 47 genes.
The model assigns no subsystems; reactions are grouped by the KEGG pathway of their KEGG reaction, so a group may be only a fragment of its pathway. Arrows are two-way because the pipeline did not curate directions.

reaction | equation | compartment | EC | gene rule | PMID
10-Formyltetrahydrofolate:L-methionyl-tRNA N-formyltransferase | (6S)-5,6,7,8-tetrahydrofolate + N-formylmethionyl-tRNA(fMet) <-> 10-formyltetrahydrofolate(2-) + Met-tRNA(Met) | intracellular | 2.1.2.9 | Csac_2081 | -
L-Methionine:tRNAMet ligase (AMP-forming) | H(+) + diphosphate(3-) + AMP + Met-tRNA(Met) <-> ATP + L-methionine zwitterion + tRNA(Met) | intracellular | 6.1.1.10 | Csac_0185 or MetaCyc_GJ17_190_MONOMER | -
L-Cysteine:tRNA(Cys) ligase (AMP-forming) | H(+) + ATP + L-cysteine zwitterion + tRNA(Cys) <-> diphosphate(3-) + AMP + L-cysteinyl-tRNA(Cys) | intracellular | 6.1.1.16 | Csac_0708 or MetaCyc_GJ17_726_MONOMER | -
L-glutamate:tRNA(Glu) ligase (AMP-forming) | ATP + L-glutamate + tRNA(Glu) <-> diphosphate(3-) + AMP + L-glutamyl-tRNA(Glu) | intracellular | 6.1.1.17, 6.1.1.24 | Csac_2186 or Csac_0706 or MetaCyc_GJ17_724_MONOMER or MetaCyc_GJ17_2228_MONOMER | -
Glu-tRNA(Gln):L-glutamine amido-ligase(ADP-forming) | H2O + ATP + L-glutamine zwitterion + L-glutamyl-tRNA(Glu) <-> 2 H(+) + ADP + L-glutamate + Gln-tRNA(Gln) + phosphate | intracellular | 6.3.5.7 | Csac_0908 or Csac_0909 or Csac_0910 or MetaCyc_GJ17_935_MONOMER or MetaCyc_GJ17_937_MONOMER | -
L-Glutamine:tRNA(Gln) ligase (AMP-forming) | H(+) + diphosphate(3-) + AMP + Gln-tRNA(Gln) <-> ATP + L-glutamine zwitterion + tRNA(Gln) | intracellular | 6.1.1.18 | - | -
Asp-tRNA(Asn):L-glutamine amido-ligase (ADP-forming) | H2O + ATP + L-glutamine zwitterion + L-aspartyl-tRNA(Asn) <-> 2 H(+) + ADP + L-glutamate + Asn-tRNA(Asn) + phosphate | intracellular | 6.3.5.6 | Csac_0908 or Csac_0909 or Csac_0910 | -
L-Asparagine:tRNA(Asn) ligase (AMP-forming) | H(+) + diphosphate(3-) + AMP + Asn-tRNA(Asn) <-> L-asparagine zwitterion + ATP + tRNA(Asn) | intracellular | 6.1.1.22 | - | -
L-Glutamate:tRNA(Gln) ligase (AMP-forming) | H(+) + ATP + tRNA(Gln) + L-glutamate <-> diphosphate(3-) + AMP + L-glutamyl-tRNA(Glu) | intracellular | 6.1.1.24 | Csac_0706 or MetaCyc_GJ17_724_MONOMER | -
L-Isoleucine:tRNA(Ile) ligase (AMP-forming) | H(+) + diphosphate(3-) + AMP + L-isoleucyl-tRNA(Ile) <-> L-isoleucine zwitterion + ATP + tRNA(Ile) | intracellular | 6.1.1.5 | Csac_1912 or MetaCyc_GJ17_1953_MONOMER | -
L-Histidine:tRNA(His) ligase (AMP-forming) | H(+) + diphosphate(3-) + AMP + L-histidyl-tRNA(His) <-> L-histidine zwitterion + ATP + tRNA(His) | intracellular | 6.1.1.21 | Csac_0676 or MetaCyc_GJ17_694_MONOMER or MetaCyc_GJ17_2068_MONOMER | -
L-Phenylalanine:tRNA(Ala) ligase (AMP-forming) | H(+) + diphosphate(3-) + AMP + L-phenylalanyl-tRNA(Phe) <-> ATP + tRNA(Phe) + L-phenylalanine | intracellular | 6.1.1.20 | Csac_1848 or Csac_1849 or MetaCyc_GJ17_1887_MONOMER or MetaCyc_GJ17_1888_MONOMER | -
L-Arginine:tRNA(Arg) ligase (AMP-forming) | 2 H(+) + diphosphate(3-) + AMP + Arg-tRNA(Arg) <-> ATP + L-argininium(1+) + tRNA(Arg) | intracellular | 6.1.1.19 | Csac_1375 or MetaCyc_GJ17_1409_MONOMER | -
glycine:tRNA(Gly) ligase (AMP-forming) | H(+) + diphosphate(3-) + AMP + glycyl-tRNA(Gly) <-> glycine + ATP + tRNA(Gly) | intracellular | 6.1.1.14 | Csac_1956 or MetaCyc_GJ17_1997_MONOMER | -
L-Aspartate:tRNA(Asp) ligase (AMP-forming) | ATP + L-aspartate(1-) + tRNA(Asp) <-> diphosphate(3-) + AMP + L-aspartyl-tRNA(Asn) | intracellular | 6.1.1.12, 6.1.1.23 | Csac_0677 or MetaCyc_GJ17_695_MONOMER | -
L-Serine:tRNA(Ser) ligase (AMP-forming) | H(+) + diphosphate(3-) + AMP + L-seryl-tRNA(Ser) <-> ATP + L-serine + tRNA(Ser) | intracellular | 6.1.1.11 | Csac_1456 or MetaCyc_GJ17_1492_MONOMER | -
L-serine:tRNASec ligase (AMP-forming) | H(+) + ATP + L-serine + tRNA(Sec) <-> diphosphate(3-) + AMP + L-seryl-tRNA(Sec) | intracellular | 6.1.1.11 | Csac_1456 or MetaCyc_GJ17_1492_MONOMER | -
L-Valine:tRNAVal ligase (AMP-forming) | H(+) + diphosphate(3-) + AMP + L-valyl-tRNA(Val) <-> L-valine zwitterion + ATP + tRNA(Val) | intracellular | 6.1.1.9 | Csac_2038 or MetaCyc_GJ17_2079_MONOMER | -
L-Alanine:tRNA(Ala) ligase (AMP-forming) | H(+) + diphosphate(3-) + AMP + Ala-tRNA(Ala) <-> ATP + L-alanine zwitterion + tRNA(Ala) | intracellular | 6.1.1.7 | Csac_1894 or MetaCyc_GJ17_1935_MONOMER | -
L-Lysine:tRNALys ligase (AMP-forming) | H(+) + ATP + L-lysinium(1+) + MNXM95609 <-> diphosphate(3-) + AMP + L-lysyl-tRNA(Lys) | intracellular | 6.1.1.6 | Csac_0828 or MetaCyc_GJ17_849_MONOMER | -
L-Leucine:tRNA(Leu) ligase (AMP-forming) | H(+) + diphosphate(3-) + AMP + Leu-tRNA(Leu) <-> L-leucine zwitterion + ATP + tRNA(Leu) | intracellular | 6.1.1.4 | Csac_1819 or MetaCyc_GJ17_1858_MONOMER | -
L-Threonine:tRNA(Thr) ligase (AMP-forming) | H(+) + diphosphate(3-) + AMP + L-threonyl-tRNA(Thr) <-> L-threonine zwitterion + ATP + tRNA(Thr) | intracellular | 6.1.1.3 | Csac_0947 or MetaCyc_GJ17_974_MONOMER | -
L-Tryptophan -tRNA(Trp) ligase (AMP-forming) | H(+) + diphosphate(3-) + AMP + L-tryptophyl-tRNA(Trp) <-> ATP + tRNA(Trp) + L-tryptophan zwitterion | intracellular | 6.1.1.2 | Csac_0937 or MetaCyc_GJ17_964_MONOMER | -
L-Tyrosine:tRNA(Tyr) ligase (AMP-forming) | H(+) + diphosphate(3-) + AMP + L-tyrosyl-tRNA(Tyr) <-> ATP + L-tyrosine zwitterion + tRNA(Tyr) | intracellular | 6.1.1.1 | Csac_1470 or MetaCyc_GJ17_1506_MONOMER | -
L-proline:tRNA(Pro) ligase (AMP-forming) | H(+) + diphosphate(3-) + AMP + L-prolyl-tRNA(Pro) <-> L-proline + ATP + tRNA(Pro) | intracellular | 6.1.1.15 | Csac_0803 or MetaCyc_GJ17_824_MONOMER | -

Subsystem: Aminoacyl-tRNA biosynthesis